A KEGG organism pathway
Organism: Micromonospora carbonacea (Prokaryotes > Bacteria > Actinomycetota > Micromonospora) (part 1 of 3)
The steps and any description are KEGG's general ones. This genome's genes are matched to them by orthology.

Reaction sequence 1:
Step 1: Pyruvate <=> (S)-2-Acetolactate. (S)-2-Acetolactate + CO2 <=> 2 Pyruvate (R00226, EC 2.2.1.6). Catalysed by acetolactate synthase I/II/III large subunit: HXZ27_07725; acetolactate synthase I/III small subunit: ilvN (HXZ27_07730).
Step 2: (S)-2-Acetolactate <=> 3-Hydroxy-3-methyl-2-oxobutanoic acid (R05071, EC 1.1.1.86). Catalysed by ketol-acid reductoisomerase: ilvC (HXZ27_07735).
Step 3: 3-Hydroxy-3-methyl-2-oxobutanoic acid <=> (R)-2,3-Dihydroxy-3-methylbutanoate. (R)-2,3-Dihydroxy-3-methylbutanoate + NADP+ <=> 3-Hydroxy-3-methyl-2-oxobutanoic acid + NADPH + H+ (R04440, EC 1.1.1.86). Catalysed by ketol-acid reductoisomerase: ilvC.
- Alternative to steps 2-3: (S)-2-Acetolactate => (R)-2,3-Dihydroxy-3-methylbutanoate. (R)-2,3-Dihydroxy-3-methylbutanoate + NADP+ <=> (S)-2-Acetolactate + NADPH + H+ (R04439, EC 1.1.1.86). Catalysed by ketol-acid reductoisomerase: ilvC.
Step 4: (R)-2,3-Dihydroxy-3-methylbutanoate <=> 3-Methyl-2-oxobutanoic acid. (R)-2,3-Dihydroxy-3-methylbutanoate <=> 3-Methyl-2-oxobutanoic acid + H2O (R04441, EC 4.2.1.9). Catalysed by dihydroxy-acid dehydratase: ilvD (HXZ27_07715).
Step 5: 3-Methyl-2-oxobutanoic acid <=> L-Valine. L-Valine + 2-Oxoglutarate <=> 3-Methyl-2-oxobutanoic acid + L-Glutamate (R01214, EC 2.6.1.42). Catalysed by branched-chain amino acid aminotransferase: HXZ27_07760, HXZ27_30055.
Step 6: New starting compound: 2-Oxobutanoate <=> (S)-2-Aceto-2-hydroxybutanoate. Pyruvate + 2-Oxobutanoate <=> (S)-2-Aceto-2-hydroxybutanoate + CO2 (R08648, EC 2.2.1.6). Catalysed by acetolactate synthase I/II/III large subunit: HXZ27_07725; acetolactate synthase I/III small subunit: ilvN.
Step 7: (S)-2-Aceto-2-hydroxybutanoate <=> (R)-3-Hydroxy-3-methyl-2-oxopentanoate (R05069, EC 1.1.1.86). Catalysed by ketol-acid reductoisomerase: ilvC.
Step 8: (R)-3-Hydroxy-3-methyl-2-oxopentanoate <=> (R)-2,3-Dihydroxy-3-methylpentanoate. (R)-2,3-Dihydroxy-3-methylpentanoate + NADP+ <=> (R)-3-Hydroxy-3-methyl-2-oxopentanoate + NADPH + H+ (R05068, EC 1.1.1.86). Catalysed by ketol-acid reductoisomerase: ilvC.
Step 9: (R)-2,3-Dihydroxy-3-methylpentanoate <=> (S)-3-Methyl-2-oxopentanoic acid. (R)-2,3-Dihydroxy-3-methylpentanoate <=> (S)-3-Methyl-2-oxopentanoic acid + H2O (R05070, EC 4.2.1.9). Catalysed by dihydroxy-acid dehydratase: ilvD.
Step 10: (S)-3-Methyl-2-oxopentanoic acid <=> L-Isoleucine. L-Isoleucine + 2-Oxoglutarate <=> (S)-3-Methyl-2-oxopentanoic acid + L-Glutamate (R02199, EC 2.6.1.42). Catalysed by branched-chain amino acid aminotransferase: HXZ27_07760, HXZ27_30055.

Reaction sequence 2:
Step 1: 5-Phospho-alpha-D-ribose 1-diphosphate <=> 1-(5-Phospho-D-ribosyl)-ATP. 1-(5-Phospho-D-ribosyl)-ATP + Diphosphate <=> ATP + 5-Phospho-alpha-D-ribose 1-diphosphate (R01071, EC 2.4.2.17). Catalysed by ATP phosphoribosyltransferase: HXZ27_20390.
Step 2: 1-(5-Phospho-D-ribosyl)-ATP <=> Phosphoribosyl-AMP. 1-(5-Phospho-D-ribosyl)-ATP + H2O <=> Phosphoribosyl-AMP + Diphosphate (R04035, EC 3.6.1.31). Catalysed by phosphoribosyl-ATP pyrophosphohydrolase: HXZ27_20395.
Step 3: Phosphoribosyl-AMP <=> 5-(5-Phospho-D-ribosylaminoformimino)-1-(5-phosphoribosyl)-imidazole-4-carboxamide. Phosphoribosyl-AMP + H2O <=> 5-(5-Phospho-D-ribosylaminoformimino)-1-(5-phosphoribosyl)-imidazole-4-carboxamide (R04037, EC 3.5.4.19). Catalysed by phosphoribosyl-AMP cyclohydrolase: hisI (HXZ27_22450).
Step 4: 5-(5-Phospho-D-ribosylaminoformimino)-1-(5-phosphoribosyl)-imidazole-4-carboxamide <=> N-(5'-Phospho-D-1'-ribulosylformimino)-5-amino-1-(5''-phospho-D-ribosyl)-4-imidazolecarboxamide (R04640, EC 5.3.1.16). Catalysed by phosphoribosyl isomerase A: priA (HXZ27_22545).
Step 5: N-(5'-Phospho-D-1'-ribulosylformimino)-5-amino-1-(5''-phospho-D-ribosyl)-4-imidazolecarboxamide <=> D-erythro-1-(Imidazol-4-yl)glycerol 3-phosphate. N-(5'-Phospho-D-1'-ribulosylformimino)-5-amino-1-(5''-phospho-D-ribosyl)-4-imidazolecarboxamide + L-Glutamine <=> D-erythro-1-(Imidazol-4-yl)glycerol 3-phosphate + 1-(5'-Phosphoribosyl)-5-amino-4-imidazolecarboxamide + L-Glutamate (R04558, EC 4.3.2.10). Catalysed by imidazole glycerol-phosphate synthase subunit HisF: hisF (HXZ27_22520); imidazole glycerol-phosphate synthase subunit HisH: hisH (HXZ27_22555).
Step 6: D-erythro-1-(Imidazol-4-yl)glycerol 3-phosphate <=> 3-(Imidazol-4-yl)-2-oxopropyl phosphate. D-erythro-1-(Imidazol-4-yl)glycerol 3-phosphate <=> 3-(Imidazol-4-yl)-2-oxopropyl phosphate + H2O (R03457, EC 4.2.1.19). Catalysed by imidazoleglycerol-phosphate dehydratase: hisB (HXZ27_22565).
Step 7: 3-(Imidazol-4-yl)-2-oxopropyl phosphate <=> L-Histidinol phosphate. L-Histidinol phosphate + 2-Oxoglutarate <=> 3-(Imidazol-4-yl)-2-oxopropyl phosphate + L-Glutamate (R03243, EC 2.6.1.9). Catalysed by histidinol-phosphate aminotransferase: HXZ27_22570, HXZ27_25155, hisC (HXZ27_29060).
Step 8: L-Histidinol phosphate <=> L-Histidinol. L-Histidinol phosphate + H2O <=> L-Histidinol + Orthophosphate (R03013, EC 3.1.3.15). Catalysed by histidinol-phosphatase: hisN (HXZ27_26415).
Step 9: L-Histidinol <=> L-Histidinal. L-Histidinol + NAD+ <=> L-Histidinal + NADH + H+ (R03012, EC 1.1.1.23). Catalysed by histidinol dehydrogenase: hisD (HXZ27_22575).
Step 10: L-Histidinal <=> L-Histidine. L-Histidinal + H2O + NAD+ <=> L-Histidine + NADH + H+ (R01163, EC 1.1.1.23). Catalysed by histidinol dehydrogenase: hisD.

Reaction sequence 3:
Step 1: L-Glutamate <=> L-Glutamyl-tRNA(Glu). tRNA(Glu) + L-Glutamate + ATP <=> L-Glutamyl-tRNA(Glu) + Diphosphate + AMP (R05578, EC 6.1.1.17). Catalysed by glutamyl-tRNA synthetase: HXZ27_01340, HXZ27_23775.
Step 2: L-Glutamyl-tRNA(Glu) <=> (S)-4-Amino-5-oxopentanoate. L-Glutamyl-tRNA(Glu) + NADPH + H+ <=> (S)-4-Amino-5-oxopentanoate + tRNA(Glu) + NADP+ (R04109, EC 1.2.1.70). Catalysed by glutamyl-tRNA reductase: HXZ27_28215.
Step 3: (S)-4-Amino-5-oxopentanoate <=> 5-Aminolevulinate. 5-Aminolevulinate <=> (S)-4-Amino-5-oxopentanoate (R02272, EC 5.4.3.8). Catalysed by glutamate-1-semialdehyde 2,1-aminomutase: hemL (HXZ27_01685), HXZ27_11810, HXZ27_13420, HXZ27_18025.
Step 4: 5-Aminolevulinate <=> Porphobilinogen. 2 5-Aminolevulinate <=> Porphobilinogen + 2 H2O (R00036, EC 4.2.1.24). Catalysed by porphobilinogen synthase: hemB (HXZ27_28200).
Step 5: Porphobilinogen <=> Hydroxymethylbilane. 4 Porphobilinogen + H2O <=> Hydroxymethylbilane + 4 Ammonia (R00084, EC 2.5.1.61). Catalysed by hydroxymethylbilane synthase: hemC (HXZ27_28210).
Step 6: Hydroxymethylbilane <=> Uroporphyrinogen III. Hydroxymethylbilane <=> Uroporphyrinogen III + H2O (R03165, EC 4.2.1.75). Catalysed by uroporphyrinogen-III synthase: HXZ27_15710, HXZ27_27360; uroporphyrinogen III methyltransferase / synthase: HXZ27_28205.
Step 7: Uroporphyrinogen III <=> Coproporphyrinogen III. Uroporphyrinogen III <=> Coproporphyrinogen III + 4 CO2 (R03197, EC 4.1.1.37). Catalysed by uroporphyrinogen decarboxylase: hemE (HXZ27_09410).
Step 8: Coproporphyrinogen III <=> Protoporphyrinogen IX. Coproporphyrinogen III + 2 S-Adenosyl-L-methionine <=> Protoporphyrinogen IX + 2 CO2 + 2 L-Methionine + 2 5'-Deoxyadenosine (R06895, EC 1.3.98.3). Catalysed by oxygen-independent coproporphyrinogen III oxidase: HXZ27_18985.
Step 9: Protoporphyrinogen IX <=> Protoporphyrin. Protoporphyrinogen IX + 3 Oxygen <=> Protoporphyrin + 3 Hydrogen peroxide (R03222, EC 1.3.3.4). Catalysed by protoporphyrinogen/coproporphyrinogen III oxidase: hemG (HXZ27_09415).
Step 10: Protoporphyrin <=> Heme. Protoporphyrin + Fe2+ <=> Heme + 2 H+ (R00310, EC 4.98.1.1). Catalysed by protoporphyrin/coproporphyrin ferrochelatase: HXZ27_21570.

Reaction sequence 4:
Step 1: GTP <=> 2,5-Diamino-6-(5-phospho-D-ribosylamino)pyrimidin-4(3H)-one. GTP + 4 H2O <=> Formate + 2,5-Diamino-6-(5-phospho-D-ribosylamino)pyrimidin-4(3H)-one + 2 Orthophosphate (R00425, EC 3.5.4.25). Catalysed by GTP cyclohydrolase II: HXZ27_13910; 3,4-dihydroxy 2-butanone 4-phosphate synthase / GTP cyclohydrolase II: HXZ27_20440.
Step 2: 2,5-Diamino-6-(5-phospho-D-ribosylamino)pyrimidin-4(3H)-one <=> 5-Amino-6-(5'-phosphoribosylamino)uracil. 2,5-Diamino-6-(5-phospho-D-ribosylamino)pyrimidin-4(3H)-one + H2O <=> 5-Amino-6-(5'-phosphoribosylamino)uracil + Ammonia (R03459, EC 3.5.4.26). Catalysed by diaminohydroxyphosphoribosylaminopyrimidine deaminase / 5-amino-6-(5-phosphoribosylamino)uracil reductase: ribD (HXZ27_20455).
Step 3: 5-Amino-6-(5'-phosphoribosylamino)uracil <=> 5-Amino-6-(5'-phospho-D-ribitylamino)uracil. 5-Amino-6-(5'-phospho-D-ribitylamino)uracil + NADP+ <=> 5-Amino-6-(5'-phosphoribosylamino)uracil + NADPH + H+ (R03458, EC 1.1.1.193). Catalysed by diaminohydroxyphosphoribosylaminopyrimidine deaminase / 5-amino-6-(5-phosphoribosylamino)uracil reductase: ribD.
Step 4: 5-Amino-6-(5'-phospho-D-ribitylamino)uracil <=> 5-Amino-6-(1-D-ribitylamino)uracil. 5-Amino-6-(5'-phospho-D-ribitylamino)uracil + H2O <=> 5-Amino-6-(1-D-ribitylamino)uracil + Orthophosphate (R07280, EC 3.1.3.104). Catalysed by FMN hydrolase / 5-amino-6-(5-phospho-D-ribitylamino)uracil phosphatase: HXZ27_28960.
Step 5: New starting compound: D-Ribulose 5-phosphate <=> L-3,4-Dihydroxybutan-2-one 4-phosphate. D-Ribulose 5-phosphate <=> L-3,4-Dihydroxybutan-2-one 4-phosphate + Formate (R07281, EC 4.1.99.12). Catalysed by 3,4-dihydroxy 2-butanone 4-phosphate synthase / GTP cyclohydrolase II: HXZ27_20440.
Step 6: 5-Amino-6-(1-D-ribitylamino)uracil + L-3,4-Dihydroxybutan-2-one 4-phosphate <=> 6,7-Dimethyl-8-(D-ribityl)lumazine. 5-Amino-6-(1-D-ribitylamino)uracil + L-3,4-Dihydroxybutan-2-one 4-phosphate <=> 6,7-Dimethyl-8-(D-ribityl)lumazine + 2 H2O + Orthophosphate (R04457, EC 2.5.1.78). Catalysed by 6,7-dimethyl-8-ribityllumazine synthase: HXZ27_20435.
Step 7: 6,7-Dimethyl-8-(D-ribityl)lumazine <=> Riboflavin. 2 6,7-Dimethyl-8-(D-ribityl)lumazine <=> Riboflavin + 5-Amino-6-(1-D-ribitylamino)uracil (R00066, EC 2.5.1.9). Catalysed by riboflavin synthase: HXZ27_20450.
Step 8: Riboflavin <=> FMN. ATP + Riboflavin <=> ADP + FMN (R00549, EC 2.7.1.26). Catalysed by riboflavin kinase / FMN adenylyltransferase: HXZ27_08660.
Step 9: FMN <=> FAD. ATP + FMN <=> Diphosphate + FAD (R00161, EC 2.7.7.2). Catalysed by riboflavin kinase / FMN adenylyltransferase: HXZ27_08660.

Reaction sequence 5:
Step 1: D-Glyceraldehyde 3-phosphate + Pyruvate <=> 1-Deoxy-D-xylulose 5-phosphate. Pyruvate + D-Glyceraldehyde 3-phosphate <=> 1-Deoxy-D-xylulose 5-phosphate + CO2 (R05636, EC 2.2.1.7). Catalysed by 1-deoxy-D-xylulose-5-phosphate synthase: HXZ27_09310.
Step 2: 1-Deoxy-D-xylulose 5-phosphate <=> 2-C-Methyl-D-erythritol 4-phosphate. 2-C-Methyl-D-erythritol 4-phosphate + NADP+ <=> 1-Deoxy-D-xylulose 5-phosphate + NADPH + H+ (R05688, EC 1.1.1.267). Catalysed by 1-deoxy-D-xylulose-5-phosphate reductoisomerase: HXZ27_08435.
Step 3: 2-C-Methyl-D-erythritol 4-phosphate <=> 4-(Cytidine 5'-diphospho)-2-C-methyl-D-erythritol. 2-C-Methyl-D-erythritol 4-phosphate + CTP <=> 4-(Cytidine 5'-diphospho)-2-C-methyl-D-erythritol + Diphosphate (R05633, EC 2.7.7.60). Catalysed by 2-C-methyl-D-erythritol 4-phosphate cytidylyltransferase: HXZ27_29115.
Step 4: 4-(Cytidine 5'-diphospho)-2-C-methyl-D-erythritol <=> 2-Phospho-4-(cytidine 5'-diphospho)-2-C-methyl-D-erythritol. 4-(Cytidine 5'-diphospho)-2-C-methyl-D-erythritol + ATP <=> 2-Phospho-4-(cytidine 5'-diphospho)-2-C-methyl-D-erythritol + ADP (R05634, EC 2.7.1.148). Catalysed by 4-diphosphocytidyl-2-C-methyl-D-erythritol kinase: HXZ27_04640.
Step 5: 2-Phospho-4-(cytidine 5'-diphospho)-2-C-methyl-D-erythritol <=> 2-C-Methyl-D-erythritol 2,4-cyclodiphosphate. 2-Phospho-4-(cytidine 5'-diphospho)-2-C-methyl-D-erythritol <=> 2-C-Methyl-D-erythritol 2,4-cyclodiphosphate + CMP (R05637, EC 4.6.1.12). Catalysed by 2-C-methyl-D-erythritol 2,4-cyclodiphosphate synthase: HXZ27_29110.
Step 6: 2-C-Methyl-D-erythritol 2,4-cyclodiphosphate <=> 1-Hydroxy-2-methyl-2-butenyl 4-diphosphate. 2-C-Methyl-D-erythritol 2,4-cyclodiphosphate + 2 Reduced ferredoxin <=> 1-Hydroxy-2-methyl-2-butenyl 4-diphosphate + H2O + 2 Oxidized ferredoxin (R08689, EC 1.17.7.1). Catalysed by (E)-4-hydroxy-3-methylbut-2-enyl-diphosphate synthase: ispG (HXZ27_08445). Alternatively: 1-Hydroxy-2-methyl-2-butenyl 4-diphosphate + H2O + Oxidized flavodoxin <=> 2-C-Methyl-D-erythritol 2,4-cyclodiphosphate + Reduced flavodoxin (R10859, EC 1.17.7.3). Catalysed by (E)-4-hydroxy-3-methylbut-2-enyl-diphosphate synthase: ispG.
Step 7: 1-Hydroxy-2-methyl-2-butenyl 4-diphosphate <=> Isopentenyl diphosphate. 1-Hydroxy-2-methyl-2-butenyl 4-diphosphate + 2 Reduced ferredoxin + 2 H+ <=> Isopentenyl diphosphate + 2 Oxidized ferredoxin + H2O (R05884, EC 1.17.7.4). Catalysed by 4-hydroxy-3-methylbut-2-en-1-yl diphosphate reductase: HXZ27_05240.
Step 8: Isopentenyl diphosphate <=> Dimethylallyl diphosphate (R01123, EC 5.3.3.2). Catalysed by isopentenyl-diphosphate Delta-isomerase: idi (HXZ27_01000).

Reaction sequence 6:
Step 1: L-Glutamyl-tRNA(Glu) <=> (S)-4-Amino-5-oxopentanoate. Reaction R04109 (HXZ27_28215), as in step 2 of reaction sequence 3.
Step 2: (S)-4-Amino-5-oxopentanoate <=> 5-Aminolevulinate. Reaction R02272 (hemL, HXZ27_11810, HXZ27_13420, HXZ27_18025), as in step 3 of reaction sequence 3.
Step 3: 5-Aminolevulinate <=> Porphobilinogen. Reaction R00036 (hemB), as in step 4 of reaction sequence 3.
Step 4: Porphobilinogen <=> Hydroxymethylbilane. Reaction R00084 (hemC), as in step 5 of reaction sequence 3.
Step 5: Hydroxymethylbilane <=> Uroporphyrinogen III. Reaction R03165 (HXZ27_15710, HXZ27_27360, HXZ27_28205), as in step 6 of reaction sequence 3.
Step 6: Uroporphyrinogen III <=> Precorrin 2. 2 S-Adenosyl-L-methionine + Uroporphyrinogen III <=> 2 S-Adenosyl-L-homocysteine + Precorrin 2 (R03194, EC 2.1.1.107). Catalysed by uroporphyrin-III C-methyltransferase / precorrin-2 dehydrogenase / sirohydrochlorin ferrochelatase: cobA (HXZ27_25145); uroporphyrinogen III methyltransferase / synthase: HXZ27_28205.
Step 7: Precorrin 2 <=> Sirohydrochlorin. Precorrin 2 + NAD+ <=> Sirohydrochlorin + NADH + H+ (R03947, EC 1.3.1.76). Catalysed by uroporphyrin-III C-methyltransferase / precorrin-2 dehydrogenase / sirohydrochlorin ferrochelatase: cobA.
Step 8: Sirohydrochlorin <=> Siroheme. Siroheme + 2 H+ <=> Fe2+ + Sirohydrochlorin (R02864, EC 4.99.1.4). Catalysed by uroporphyrin-III C-methyltransferase / precorrin-2 dehydrogenase / sirohydrochlorin ferrochelatase: cobA.

Reaction sequence 7:
Step 1: Acetyl-CoA + Oxaloacetate <=> Citrate. Citrate + CoA <=> Acetyl-CoA + H2O + Oxaloacetate (R00351, EC 2.3.3.1). Catalysed by citrate synthase: HXZ27_02730, HXZ27_14805, HXZ27_17305.
Step 2: Citrate <=> cis-Aconitate. Citrate <=> cis-Aconitate + H2O (R01325, EC 4.2.1.3). Catalysed by aconitate hydratase: HXZ27_21720.
Step 3: cis-Aconitate <=> Isocitrate. Isocitrate <=> cis-Aconitate + H2O (R01900, EC 4.2.1.3). Catalysed by aconitate hydratase: HXZ27_21720.
Step 4: Isocitrate <=> Glyoxylate. Isocitrate <=> Succinate + Glyoxylate (R00479, EC 4.1.3.1). Catalysed by isocitrate/methylisocitrate lyase: aceA (HXZ27_16580).
Step 5: Acetyl-CoA + Glyoxylate <=> (S)-Malate. (S)-Malate + CoA <=> Acetyl-CoA + H2O + Glyoxylate (R00472, EC 2.3.3.9). Catalysed by malate synthase: HXZ27_16585.
Step 6: (S)-Malate <=> Oxaloacetate. (S)-Malate + NAD+ <=> Oxaloacetate + NADH + H+ (R00342, EC 1.1.1.37). Catalysed by malate dehydrogenase: mdh (HXZ27_26960).

Reaction sequence 8:
Step 1: L-Aspartate <=> 4-Phospho-L-aspartate. ATP + L-Aspartate <=> ADP + 4-Phospho-L-aspartate (R00480, EC 2.7.2.4). Catalysed by aspartate kinase: HXZ27_29695.
Step 2: 4-Phospho-L-aspartate <=> L-Aspartate 4-semialdehyde. L-Aspartate 4-semialdehyde + Orthophosphate + NADP+ <=> 4-Phospho-L-aspartate + NADPH + H+ (R02291, EC 1.2.1.11). Catalysed by aspartate-semialdehyde dehydrogenase: HXZ27_25420, HXZ27_29690.
Step 3: L-Aspartate 4-semialdehyde <=> L-Homoserine. L-Homoserine + NAD+ <=> L-Aspartate 4-semialdehyde + NADH + H+ (R01773, EC 1.1.1.3). Catalysed by homoserine dehydrogenase: HXZ27_25960. Alternatively: L-Homoserine + NADP+ <=> L-Aspartate 4-semialdehyde + NADPH + H+ (R01775, EC 1.1.1.3). Catalysed by homoserine dehydrogenase: HXZ27_25960.
Step 4: L-Homoserine <=> O-Phospho-L-homoserine. ATP + L-Homoserine <=> ADP + O-Phospho-L-homoserine (R01771, EC 2.7.1.39). Catalysed by homoserine kinase: HXZ27_25930; homoserine kinase type II: HXZ27_12955.
Step 5: O-Phospho-L-homoserine <=> L-Threonine. O-Phospho-L-homoserine + H2O <=> L-Threonine + Orthophosphate (R01466, EC 4.2.3.1). Catalysed by threonine synthase: HXZ27_07050, HXZ27_25955, HXZ27_28745.

Reaction sequence 9 (genes listed for only part of it):
Step 1: Geranylgeranyl diphosphate <=> Prephytoene diphosphate. 2 Geranylgeranyl diphosphate <=> Diphosphate + Prephytoene diphosphate (R02065, EC 2.5.1.32). Catalysed by 15-cis-phytoene synthase: HXZ27_01015.
Step 2: Prephytoene diphosphate <=> 15-cis-Phytoene. Prephytoene diphosphate <=> Diphosphate + 15-cis-Phytoene (R04218, EC 2.5.1.32). Catalysed by 15-cis-phytoene synthase: HXZ27_01015.
Step 3: 15-cis-Phytoene <=> 15,9'-dicis-Phytofluene. Reaction R09653. No gene is listed for this step.
Step 4: 15,9'-dicis-Phytofluene <=> 9,15,9'-tricis-zeta-Carotene. Reaction R09654. No gene is listed for this step.
Step 5: 9,15,9'-tricis-zeta-Carotene <=> 9,9'-dicis-zeta-Carotene. Reaction R09655. No gene is listed for this step.
Step 6: 9,9'-dicis-zeta-Carotene <=> 7,9,9'-tricis-Neurosporene. Reaction R09656. No gene is listed for this step.
Step 7: 7,9,9'-tricis-Neurosporene <=> 7,9,7',9'-tetracis-Lycopene. Reaction R09658. No gene is listed for this step.
Step 8: 7,9,7',9'-tetracis-Lycopene <=> Lycopene. Reaction R07512. No gene is listed for this step.
Step 9: From the product of step 2: 15-cis-Phytoene <=> all-trans-Phytofluene. 15-cis-Phytoene + Acceptor <=> all-trans-Phytofluene + Reduced acceptor (R09692, EC 1.3.99.28, 1.3.99.29, 1.3.99.31). Catalysed by phytoene desaturase: crtI (HXZ27_01005).
Step 10: all-trans-Phytofluene <=> all-trans-zeta-Carotene. all-trans-Phytofluene + Acceptor <=> all-trans-zeta-Carotene + Reduced acceptor (R04787, EC 1.3.99.28, 1.3.99.29, 1.3.99.31). Catalysed by phytoene desaturase: crtI.
Step 11: all-trans-zeta-Carotene <=> all-trans-Neurosporene. all-trans-zeta-Carotene + Reduced acceptor + Oxygen <=> all-trans-Neurosporene + 2 H2O + Acceptor (R04798, EC 1.3.99.26, 1.3.99.28, 1.3.99.31). Catalysed by phytoene desaturase: crtI.
Step 12: all-trans-Neurosporene <=> Lycopene. all-trans-Neurosporene + Reduced acceptor + Oxygen <=> Lycopene + Acceptor + 2 H2O (R04800, EC 1.3.99.26, 1.3.99.31). Catalysed by phytoene desaturase: crtI.

Reaction sequence 10:
Step 1: Ammonia <=> L-Glutamine. ATP + L-Glutamate + Ammonia <=> ADP + Orthophosphate + L-Glutamine (R00253, EC 6.3.1.2). Catalysed by glutamine synthetase: HXZ27_08520, glnA (HXZ27_23345), glnA (HXZ27_23405).
Step 2: L-Glutamine <=> Carbamoyl phosphate. 2 ATP + L-Glutamine + HCO3- + H2O <=> 2 ADP + Orthophosphate + L-Glutamate + Carbamoyl phosphate (R00575, EC 6.3.5.5). Catalysed by carbamoyl-phosphate synthase large subunit: carB (HXZ27_20545); carbamoyl-phosphate synthase small subunit: carA (HXZ27_20550).
Step 3: Carbamoyl phosphate <=> L-Citrulline. Carbamoyl phosphate + L-Ornithine <=> Orthophosphate + L-Citrulline (R01398, EC 2.1.3.3). Catalysed by ornithine carbamoyltransferase: argF (HXZ27_20305).
Step 4: L-Citrulline <=> N-(L-Arginino)succinate. ATP + L-Citrulline + L-Aspartate <=> AMP + Diphosphate + N-(L-Arginino)succinate (R01954, EC 6.3.4.5). Catalysed by argininosuccinate synthase: argG (HXZ27_21505).
Step 5: N-(L-Arginino)succinate <=> L-Arginine. N-(L-Arginino)succinate <=> Fumarate + L-Arginine (R01086, EC 4.3.2.1). Catalysed by argininosuccinate lyase: argH (HXZ27_20295), HXZ27_23860.
Step 6: L-Arginine <=> CO2 + Ammonia. L-Arginine + 2 H2O <=> L-Ornithine + CO2 + 2 Ammonia (R13308, EC 3.5.3.27). Catalysed by arginine dihydrolase: HXZ27_26135, HXZ27_31350.

Reaction sequence 11:
Step 1: L-Valine <=> 3-Methyl-2-oxobutanoic acid. Reaction R01214 (HXZ27_07760, HXZ27_30055), as in step 5 of reaction sequence 1.
Step 2: 3-Methyl-2-oxobutanoic acid <=> 2-Dehydropantoate. 5,10-Methylenetetrahydrofolate + 3-Methyl-2-oxobutanoic acid + H2O <=> Tetrahydrofolate + 2-Dehydropantoate (R01226, EC 2.1.2.11). Catalysed by 3-methyl-2-oxobutanoate hydroxymethyltransferase: panB (HXZ27_23415).
Step 3: 2-Dehydropantoate <=> (R)-Pantoate. (R)-Pantoate + NADP+ <=> 2-Dehydropantoate + NADPH + H+ (R02472, EC 1.1.1.169). Catalysed by 2-dehydropantoate 2-reductase: HXZ27_17690.
Step 4: New starting compound: L-Aspartate <=> beta-Alanine. L-Aspartate <=> beta-Alanine + CO2 (R00489, EC 4.1.1.11). Catalysed by aspartate 1-decarboxylase: HXZ27_29220.
Step 5: (R)-Pantoate + beta-Alanine <=> Pantothenate. ATP + (R)-Pantoate + beta-Alanine <=> AMP + Diphosphate + Pantothenate (R02473, EC 6.3.2.1). Catalysed by pantoate--beta-alanine ligase: HXZ27_29225.

Reaction sequence 12:
Step 1: 3-Methyl-2-oxobutanoic acid + Acetyl-CoA <=> alpha-Isopropylmalate. alpha-Isopropylmalate + CoA <=> Acetyl-CoA + 3-Methyl-2-oxobutanoic acid + H2O (R01213, EC 2.3.3.13). Catalysed by 2-isopropylmalate synthase: HXZ27_07785, leuA (HXZ27_29710).
Step 2: alpha-Isopropylmalate <=> (2R,3S)-3-Isopropylmalate. alpha-Isopropylmalate <=> 2-Isopropylmaleate + H2O (R03968, EC 4.2.1.33). Catalysed by 3-isopropylmalate/(R)-2-methylmalate dehydratase large subunit: leuC (HXZ27_07870); 3-isopropylmalate/(R)-2-methylmalate dehydratase small subunit: leuD (HXZ27_07875). Then: (2R,3S)-3-Isopropylmalate <=> 2-Isopropylmaleate + H2O (R04001, EC 4.2.1.33). Catalysed by 3-isopropylmalate/(R)-2-methylmalate dehydratase large subunit: leuC; 3-isopropylmalate/(R)-2-methylmalate dehydratase small subunit: leuD.
Step 3: (2R,3S)-3-Isopropylmalate => 4-Methyl-2-oxopentanoate. (2R,3S)-3-Isopropylmalate + NAD+ <=> (2S)-2-Isopropyl-3-oxosuccinate + NADH + H+ (R04426, EC 1.1.1.85). Catalysed by 3-isopropylmalate dehydrogenase: HXZ27_07755. Then: 4-Methyl-2-oxopentanoate + CO2 <=> (2S)-2-Isopropyl-3-oxosuccinate (R01652). Non-enzymatic.

Reaction sequence 13:
Step 1: dTDP-4-oxo-6-deoxy-D-glucose <=> dTDP-4-amino-4,6-dideoxy-D-glucose. dTDP-4-amino-4,6-dideoxy-D-glucose + 2-Oxoglutarate <=> dTDP-4-oxo-6-deoxy-D-glucose + L-Glutamate (R02773, EC 2.6.1.33). Catalysed by dTDP-4-amino-4,6-dideoxy-D-glucose transaminase: rosQ (HXZ27_06180).
Step 2: dTDP-4-amino-4,6-dideoxy-D-glucose <=> dTDP-3-oxo-4,6-dideoxy-D-glucose. dTDP-4-amino-4,6-dideoxy-D-glucose + S-Adenosyl-L-methionine + Reduced acceptor <=> dTDP-3-oxo-4,6-dideoxy-D-glucose + Ammonia + L-Methionine + 5'-Deoxyadenosine + Acceptor (R08583, EC 4.3.1.30). Catalysed by dTDP-4-amino-4,6-dideoxy-D-glucose ammonia-lyase: rosR (HXZ27_06185).
Step 3: dTDP-3-oxo-4,6-dideoxy-D-glucose <=> dTDP-3-amino-3,4,6-trideoxy-D-glucose. dTDP-3-oxo-4,6-dideoxy-D-glucose + L-Glutamate <=> dTDP-3-amino-3,4,6-trideoxy-D-glucose + 2-Oxoglutarate (R06426, EC 2.6.1.106). Catalysed by dTDP-3-amino-2,3,6-trideoxy-4-keto-D-glucose/dTDP-3-amino-3,4,6-trideoxy-alpha-D-glucose/dTDP-2,6-dideoxy-D-kanosamine transaminase: evdS12 (HXZ27_04125).
Step 4: dTDP-3-amino-3,4,6-trideoxy-D-glucose <=> dTDP-D-desosamine. dTDP-3-amino-3,4,6-trideoxy-D-glucose + 2 S-Adenosyl-L-methionine <=> dTDP-D-desosamine + 2 S-Adenosyl-L-homocysteine (R06427, EC 2.1.1.234). Catalysed by dTDP-3-amino-3,4,6-trideoxy-alpha-D-glucopyranose N,N-dimethyltransferase: rosL (HXZ27_06155).

Reaction sequence 14:
Step 1: Dimethylallyl diphosphate + Isopentenyl diphosphate <=> Geranyl diphosphate. Dimethylallyl diphosphate + Isopentenyl diphosphate <=> Diphosphate + Geranyl diphosphate (R01658, EC 2.5.1.1). Catalysed by geranylgeranyl diphosphate synthase, type I: HXZ27_01010, HXZ27_22865, HXZ27_24270.
Step 2: Geranyl diphosphate + Isopentenyl diphosphate <=> trans,trans-Farnesyl diphosphate. Geranyl diphosphate + Isopentenyl diphosphate <=> Diphosphate + trans,trans-Farnesyl diphosphate (R02003, EC 2.5.1.10). Catalysed by geranylgeranyl diphosphate synthase, type I: HXZ27_01010, HXZ27_22865, HXZ27_24270.
Step 3: trans,trans-Farnesyl diphosphate + Isopentenyl diphosphate <=> Geranylgeranyl diphosphate. trans,trans-Farnesyl diphosphate + Isopentenyl diphosphate <=> Diphosphate + Geranylgeranyl diphosphate (R02061, EC 2.5.1.29). Catalysed by geranylgeranyl diphosphate synthase, type I: HXZ27_01010, HXZ27_22865, HXZ27_24270.

Reaction sequence 15 (genes listed for only part of it):
Step 1: L-Aspartate <=> 4-Phospho-L-aspartate. Reaction R00480 (HXZ27_29695), as in step 1 of reaction sequence 8.
Step 2: 4-Phospho-L-aspartate <=> L-Aspartate 4-semialdehyde. Reaction R02291 (HXZ27_25420, HXZ27_29690), as in step 2 of reaction sequence 8.
Step 3: L-Aspartate 4-semialdehyde <=> (2S,4S)-4-Hydroxy-2,3,4,5-tetrahydrodipicolinate. L-Aspartate 4-semialdehyde + Pyruvate <=> (2S,4S)-4-Hydroxy-2,3,4,5-tetrahydrodipicolinate + H2O (R10147, EC 4.3.3.7). Catalysed by 4-hydroxy-tetrahydrodipicolinate synthase: dapA (HXZ27_08750).
Step 4: (2S,4S)-4-Hydroxy-2,3,4,5-tetrahydrodipicolinate <=> 2,3,4,5-Tetrahydrodipicolinate. 2,3,4,5-Tetrahydrodipicolinate + NAD+ + H2O <=> (2S,4S)-4-Hydroxy-2,3,4,5-tetrahydrodipicolinate + NADH + H+ (R04198, EC 1.17.1.8). Catalysed by 4-hydroxy-tetrahydrodipicolinate reductase: HXZ27_08680. Alternatively: 2,3,4,5-Tetrahydrodipicolinate + NADP+ + H2O <=> (2S,4S)-4-Hydroxy-2,3,4,5-tetrahydrodipicolinate + NADPH + H+ (R04199, EC 1.17.1.8). Catalysed by 4-hydroxy-tetrahydrodipicolinate reductase: HXZ27_08680.
Step 5: 2,3,4,5-Tetrahydrodipicolinate <=> LL-2,6-Diaminoheptanedioate. Reaction R07613. No gene is listed for this step.
Step 6: LL-2,6-Diaminoheptanedioate <=> meso-2,6-Diaminoheptanedioate (R02735, EC 5.1.1.7). Catalysed by diaminopimelate epimerase: HXZ27_09080.
Step 7: meso-2,6-Diaminoheptanedioate <=> L-Lysine. meso-2,6-Diaminoheptanedioate <=> L-Lysine + CO2 (R00451, EC 4.1.1.20). Catalysed by diaminopimelate decarboxylase: HXZ27_03345, lysA (HXZ27_25965).

Reaction sequence 16 (genes listed for only part of it):
Step 1: Phosphoenolpyruvate + D-Erythrose 4-phosphate <=> 2-Dehydro-3-deoxy-D-arabino-heptonate 7-phosphate. Phosphoenolpyruvate + D-Erythrose 4-phosphate + H2O <=> 2-Dehydro-3-deoxy-D-arabino-heptonate 7-phosphate + Orthophosphate (R01826, EC 2.5.1.54). Catalysed by 3-deoxy-7-phosphoheptulonate synthase: HXZ27_06235, HXZ27_22890, HXZ27_25440.
Step 2: 2-Dehydro-3-deoxy-D-arabino-heptonate 7-phosphate <=> 3-Dehydroquinate. 2-Dehydro-3-deoxy-D-arabino-heptonate 7-phosphate <=> 3-Dehydroquinate + Orthophosphate (R03083, EC 4.2.3.4). Catalysed by 3-dehydroquinate synthase: HXZ27_20590.
Step 3: 3-Dehydroquinate <=> 3-Dehydroshikimate. 3-Dehydroquinate <=> 3-Dehydroshikimate + H2O (R03084, EC 4.2.1.10). Catalysed by 3-dehydroquinate dehydratase II: aroQ (HXZ27_20585).
Step 4: 3-Dehydroshikimate <=> Shikimate. Reaction R02413. No gene is listed for this step.
Step 5: Shikimate <=> Shikimate 3-phosphate. ATP + Shikimate <=> ADP + Shikimate 3-phosphate (R02412, EC 2.7.1.71). Catalysed by shikimate kinase: HXZ27_20605.
Step 6: Shikimate 3-phosphate <=> 5-O-(1-Carboxyvinyl)-3-phosphoshikimate. Phosphoenolpyruvate + Shikimate 3-phosphate <=> Orthophosphate + 5-O-(1-Carboxyvinyl)-3-phosphoshikimate (R03460, EC 2.5.1.19). Catalysed by 3-phosphoshikimate 1-carboxyvinyltransferase: aroA (HXZ27_26405).
Step 7: 5-O-(1-Carboxyvinyl)-3-phosphoshikimate <=> Chorismate. 5-O-(1-Carboxyvinyl)-3-phosphoshikimate <=> Chorismate + Orthophosphate (R01714, EC 4.2.3.5). Catalysed by chorismate synthase: aroC (HXZ27_20610).

Reaction sequence 17:
Step 1: Chorismate <=> Anthranilate. Chorismate + Ammonia <=> Anthranilate + Pyruvate + H2O (R00985, EC 4.1.3.27). Catalysed by anthranilate synthase component I: HXZ27_22445. Alternatively: Chorismate + L-Glutamine <=> Anthranilate + Pyruvate + L-Glutamate (R00986, EC 4.1.3.27). Catalysed by anthranilate synthase component I: HXZ27_22445.
Step 2: Anthranilate <=> N-(5-Phospho-D-ribosyl)anthranilate. N-(5-Phospho-D-ribosyl)anthranilate + Diphosphate <=> Anthranilate + 5-Phospho-alpha-D-ribose 1-diphosphate (R01073, EC 2.4.2.18). Catalysed by anthranilate phosphoribosyltransferase: trpD (HXZ27_23115).
Step 3: N-(5-Phospho-D-ribosyl)anthranilate <=> 1-(2-Carboxyphenylamino)-1-deoxy-D-ribulose 5-phosphate (R03509, EC 5.3.1.24). Catalysed by phosphoribosyl isomerase A: priA.
Step 4: 1-(2-Carboxyphenylamino)-1-deoxy-D-ribulose 5-phosphate <=> Indoleglycerol phosphate. 1-(2-Carboxyphenylamino)-1-deoxy-D-ribulose 5-phosphate <=> Indoleglycerol phosphate + CO2 + H2O (R03508, EC 4.1.1.48). Catalysed by indole-3-glycerol phosphate synthase: trpC (HXZ27_22430).
Step 5: Indoleglycerol phosphate <=> L-Tryptophan. L-Serine + Indoleglycerol phosphate <=> L-Tryptophan + D-Glyceraldehyde 3-phosphate + H2O (R02722, EC 4.2.1.20). Catalysed by tryptophan synthase alpha chain: HXZ27_22420; tryptophan synthase beta chain: trpB (HXZ27_22425).

Reaction sequence 18 (genes listed for only part of it):
Step 1: Chorismate <=> 4-Hydroxybenzoate. Reaction R01302. No gene is listed for this step.
Step 2: 4-Hydroxybenzoate + all-trans-Polyprenyl diphosphate <=> 4-Hydroxy-3-polyprenylbenzoate. all-trans-Polyprenyl diphosphate + 4-Hydroxybenzoate <=> 4-Hydroxy-3-polyprenylbenzoate + Diphosphate (R05000, EC 2.5.1.39). Catalysed by 4-hydroxybenzoate polyprenyltransferase: HXZ27_01730.
Step 3: 4-Hydroxy-3-polyprenylbenzoate <=> 2-Polyprenylphenol. 2-Polyprenylphenol + CO2 <=> 4-Hydroxy-3-polyprenylbenzoate (R04985, EC 4.1.1.98). Catalysed by 4-hydroxy-3-polyprenylbenzoate decarboxylase: HXZ27_01725; flavin prenyltransferase: HXZ27_01740.
Step 4: 2-Polyprenylphenol <=> 2-Polyprenyl-6-hydroxyphenol. Reaction R08768. No gene is listed for this step.
Step 5: 2-Polyprenyl-6-hydroxyphenol <=> 2-Polyprenyl-6-methoxyphenol. 2-Polyprenyl-6-hydroxyphenol + S-Adenosyl-L-methionine <=> 2-Polyprenyl-6-methoxyphenol + S-Adenosyl-L-homocysteine (R08769, EC 2.1.1.222). Catalysed by 2-polyprenyl-6-hydroxyphenyl methylase / 3-demethylubiquinone-9 3-methyltransferase: HXZ27_29140.
Step 6: 2-Polyprenyl-6-methoxyphenol <=> 2-Methoxy-6-all-trans-polyprenyl-1,4-benzoquinol. Reaction R12658. No gene is listed for this step.
Step 7: 2-Methoxy-6-all-trans-polyprenyl-1,4-benzoquinol <=> 5-Methoxy-2-methyl-3-(all-trans-polyprenyl)benzene-1,4-diol. S-Adenosyl-L-methionine + 2-Methoxy-6-all-trans-polyprenyl-1,4-benzoquinol <=> S-Adenosyl-L-homocysteine + 5-Methoxy-2-methyl-3-(all-trans-polyprenyl)benzene-1,4-diol (R09737, EC 2.1.1.201). Catalysed by demethylmenaquinone methyltransferase / 2-methoxy-6-polyprenyl-1,4-benzoquinol methylase: HXZ27_01940.
Step 8: 5-Methoxy-2-methyl-3-(all-trans-polyprenyl)benzene-1,4-diol <=> 3-Demethylubiquinol. Reaction R12067. No gene is listed for this step.
Step 9: 3-Demethylubiquinol <=> Ubiquinol. S-Adenosyl-L-methionine + 3-Demethylubiquinol <=> S-Adenosyl-L-homocysteine + Ubiquinol (R12657, EC 2.1.1.64). Catalysed by 2-polyprenyl-6-hydroxyphenyl methylase / 3-demethylubiquinone-9 3-methyltransferase: HXZ27_29140.

Reaction sequence 19 (genes listed for only part of it):
Step 1: D-Glucose 1-phosphate <=> ADP-glucose. ATP + D-Glucose 1-phosphate <=> Diphosphate + ADP-glucose (R00948, EC 2.7.7.27). Catalysed by glucose-1-phosphate adenylyltransferase: glgC (HXZ27_10990).
Step 2: ADP-glucose <=> Amylose. Reaction R02421. No gene is listed for this step.
Step 3: Amylose <=> Starch (R02110, EC 2.4.1.18). Catalysed by 1,4-alpha-glucan branching enzyme: glgB (HXZ27_10945).
Step 4: Starch <=> Maltodextrin. Starch + n H2O <=> (n+1) Maltodextrin (R11261, EC 3.2.1.68). Catalysed by isoamylase: glgX (HXZ27_17315).
Step 5: Maltodextrin <=> 1-alpha-D-[(1->4)-alpha-D-Glucosyl](n-1)-alpha-D-glucopyranoside (R01824, EC 5.4.99.15). Catalysed by (1->4)-alpha-D-glucan 1-alpha-D-glucosylmutase: treY (HXZ27_17320).
Step 6: 1-alpha-D-[(1->4)-alpha-D-Glucosyl](n-1)-alpha-D-glucopyranoside <=> alpha,alpha-Trehalose. 1-alpha-D-[(1->4)-alpha-D-Glucosyl](n-1)-alpha-D-glucopyranoside + H2O <=> alpha,alpha-Trehalose + Maltodextrin (R11256, EC 3.2.1.141). Catalysed by maltooligosyltrehalose trehalohydrolase: treZ (HXZ27_17325).

Reaction sequence 20:
Step 1: Chorismate <=> Prephenate (R01715, EC 5.4.99.5). Catalysed by chorismate mutase: HXZ27_27035.
Step 2: Prephenate <=> Phenylpyruvate. Prephenate <=> Phenylpyruvate + H2O + CO2 (R01373, EC 4.2.1.51). Catalysed by prephenate dehydratase: pheA (HXZ27_31300).
Step 3: Phenylpyruvate <=> L-Phenylalanine. L-Phenylalanine + 2-Oxoglutarate <=> Phenylpyruvate + L-Glutamate (R00694, EC 2.6.1.9). Catalysed by histidinol-phosphate aminotransferase: HXZ27_22570, HXZ27_25155, hisC.

This pathway is Biosynthesis of secondary metabolites - Micromonospora carbonacea.
KEGG pathway mcab01110
Class: Pathway map
